One subsystem of Path2Models BMID000000142727, a genome-scale metabolic model of Streptococcus thermophilus JIM 8232: 3 reactions and 2 genes.
The model assigns no subsystems; reactions are grouped by the KEGG pathway of their KEGG reaction, so a group may be only a fragment of its pathway. Arrows are two-way because the pipeline did not curate directions.

1. L-Valine:2-oxoglutarate aminotransferase, EC 2.6.1.42, 2.6.1.6
   3-methyl-2-oxobutanoate + L-glutamate <-> L-valine zwitterion + 2-oxoglutarate  (intracellular)
   Genes: STH8232_0775 or STH8232_1880

2. L-Isoleucine:2-oxoglutarate aminotransferase, EC 2.6.1.42, 2.6.1.67
   2-oxoglutarate + L-isoleucine zwitterion <-> (S)-3-methyl-2-oxovalerate + L-glutamate  (intracellular)
   Genes: STH8232_0775

3. L-Leucine:2-oxoglutarate aminotransferase, EC 2.6.1.42, 2.6.1.6, 2.6.1.67
   4-methyl-2-oxopentanoate + L-glutamate <-> L-leucine zwitterion + 2-oxoglutarate  (intracellular)
   Genes: STH8232_0775

Subsystem: Glucosinolate biosynthesis